L-lysine biosynthesis VI in an organism or community that the file does not name
Subsystem of model_rs (Subasree514/Flux_Simulations), a genome-scale metabolic model of an organism or community that the file does not name. It holds 8 reactions.

- ATP + L-ASPARTATE → ADP + L-BETA-ASPARTYL-P in the plastid. ASPARTATEKIN-RXN:Aspartate kinase (EC 2.7.2.4), no gene assigned.
- L-BETA-ASPARTYL-P + NADPH + H+ → L-ASPARTATE-SEMIALDEHYDE + NADP + Pi in the plastid. ASPARTATE-SEMIALDEHYDE-DEHYDROGENASE-RXN:Aspartate-semialdehyde dehydrogenase (EC 1.2.1.11), no gene assigned.
- L-ASPARTATE-SEMIALDEHYDE + Pyruvate → 2-3-DIHYDRODIPICOLINATE + H+ + 2 H2O in the plastid. DIHYDRODIPICSYN-RXN:dihydrodipicolinate synthase (EC 4.2.1.52), no gene assigned.
- 2-3-DIHYDRODIPICOLINATE + NADPH + H+ → DELTA1-PIPERIDEINE-2-6-DICARBOXYLATE + NADP in the plastid. DIHYDROPICRED-RXN:Dihydrodipicolinate reductase (EC 1.3.1.26), no gene assigned.
- DELTA1-PIPERIDEINE-2-6-DICARBOXYLATE + L-Glutamate + H+ + H2O → 2-KETOGLUTARATE + LL-DIAMINOPIMELATE in the plastid. RXN-7737:NIL (EC 2.6.1.-), no gene assigned.
- LL-DIAMINOPIMELATE → MESO-DIAMINOPIMELATE in the plastid. DIAMINOPIMEPIM-RXN:Diaminopimelate epimerase (EC 5.1.1.7), no gene assigned.
- MESO-DIAMINOPIMELATE + H+ → CARBON-DIOXIDE + L-Lysine in the plastid. DIAMINOPIMDECARB-RXN:Diaminopimelate decarboxylase (EC 4.1.1.20), no gene assigned.
- 2-3-DIHYDRODIPICOLINATE + NADH + H+ → DELTA1-PIPERIDEINE-2-6-DICARBOXYLATE + NAD in the plastid. DIHYDROPICRED-RXN:Dihydrodipicolinate reductase (EC 1.3.1.26), no gene assigned.